One subsystem of Lactobacillus gasseri JV-V03 (Tjmoutinho/Lactobacillus), a genome-scale metabolic model of Lactobacillus gasseri: 37 reactions and 30 genes.
The model file names no subsystems; reactions are grouped by the subsystem or pathway that their identifiers have in BiGG, VMH, KEGG or MetaCyc, so a group may be only a fragment of its pathway.

- H2O + ATP → ADP + Phosphate + H+ in the cytosol. ATP phosphohydrolase (protein-secreting) (EC 3.6.1.15, 3.6.1.3, 3.6.1.5), encoded by 525326_._3_._peg_._1863.
- H2O + Guanosine 3',5'-bis(diphosphate) → PPi + GDP in the cytosol. guanosine-3',5'-bis(diphosphate) 3'-diphosphohydrolase (EC 3.1.7.2), encoded by 525326_._3_._peg_._816.
- ATP + AMP + H+ ⇌ 2 ADP in the cytosol. ATP:AMP phosphotransferase (EC 2.7.4.3), encoded by 525326_._3_._peg_._1299.
- GTP + trdrd → H2O + dGTP + trdox in the cytosol. 2'-Deoxyguanosine 5'-triphosphate:oxydized-thioredoxin 2'-oxidoreductase (EC 1.17.4.2), encoded by 525326_._3_._peg_._1467.
- ATP + Deoxyguanosine ⇌ ADP + H+ + dGMP in the cytosol. ATP:deoxyguanosine 5'-phosphotransferase (EC 2.7.1.113), encoded by ((525326_._3_._peg_._1643 or 525326_._3_._peg_._1644) and (525326_._3_._peg_._1643 or 525326_._3_._peg_._1644)) or (525326_._3_._peg_._1643 or 525326_._3_._peg_._1644).
- ATP + H+ + dGMP ⇌ ADP + dGDP in the cytosol. ATP:(d)GMP phosphotransferase (EC 2.7.4.12, 2.7.4.8), encoded by 525326_._3_._peg_._915 or 525326_._3_._peg_._915.
- H2O + Adenosine ⇌ D-Ribose + Adenine in the cytosol. Adenosine ribohydrolase (EC 3.2.2.1, 3.2.2.7, 3.2.2.8), encoded by 525326_._3_._peg_._510.
- H2O + Xanthosine ⇌ D-Ribose + XAN in the cytosol. Xanthosine ribohydrolase (EC 3.2.2.1, 3.2.2.8), encoded by 525326_._3_._peg_._510.
- H2O + Inosine ⇌ D-Ribose + HYXN in the cytosol. Inosine ribohydrolase (EC 3.2.2.1, 3.2.2.2, 3.2.2.8), encoded by 525326_._3_._peg_._510.
- H2O + Guanosine ⇌ D-Ribose + Guanine in the cytosol. Guanosine ribohydrolase (EC 3.2.2.1, 3.2.2.8), encoded by 525326_._3_._peg_._510.
- PRPP + Guanine → PPi + H+ + GMP in the cytosol. GMP:diphosphate 5-phospho-alpha-D-ribosyltransferase (EC 2.4.2.22, 2.4.2.7, 2.4.2.8), encoded by 525326_._3_._peg_._1031 or 525326_._3_._peg_._21.
- NADPH + 2 H+ + GMP → NADP + NH3 + IMP in the cytosol. inosine-5'-phosphate:NADP+ oxidoreductase (aminating) (EC 1.6.6.8, 1.7.1.7), encoded by 525326_._3_._peg_._1222.
- GTP + L-Aspartate + IMP → Phosphate + GDP + 2 H+ + Adenylosuccinate in the cytosol. IMP:L-aspartate ligase (GDP-forming) (EC 6.3.4.4), encoded by 525326_._3_._peg_._1221.
- Adenylosuccinate ⇌ AMP + Fumarate in the cytosol. N6-(1,2-dicarboxyethyl)AMP AMP-lyase (fumarate-forming) (EC 4.3.2.2), encoded by 525326_._3_._peg_._1220 or 525326_._3_._peg_._1220.
- SAICAR ⇌ H+ + Fumarate + AICAR in the cytosol. 1-(5'-Phosphoribosyl)-5-amino-4-(N-succinocarboxamide)-imidazole AMP-lyase (EC 4.3.2.2), encoded by 525326_._3_._peg_._1220 or 525326_._3_._peg_._1220.
- H2O + NAD + IMP ⇌ NADH + H+ + XMP in the cytosol. IMP:NAD+ oxidoreductase (EC 1.1.1.205), encoded by 525326_._3_._peg_._1568.
- H2O + ATP + L-Glutamine + XMP → PPi + AMP + L-Glutamate + 3 H+ + GMP in the cytosol. Xanthosine-5'-phosphate:L-glutamine amido-ligase (AMP-forming) (EC 6.3.5.2), no gene assigned.
- ATP + H+ + GMP ⇌ ADP + GDP in the cytosol. ATP:GMP phosphotransferase (EC 2.7.4.8), encoded by 525326_._3_._peg_._915 or 525326_._3_._peg_._915.
- H2O + H+ + Guanine → NH3 + XAN in the cytosol. Guanine aminohydrolase (EC 3.5.4.3), encoded by 525326_._3_._peg_._164.
- PRPP + XAN → PPi + H+ + XMP in the cytosol. XMP:pyrophosphate phosphoribosyltransferase (EC 2.4.2.22, 2.4.2.8), encoded by (525326_._3_._peg_._1031 or 525326_._3_._peg_._21) or 525326_._3_._peg_._1373.
- PRPP + HYXN → PPi + H+ + IMP in the cytosol. IMP:diphosphate phospho-D-ribosyltransferase (EC 2.4.2.8), encoded by 525326_._3_._peg_._1031 or 525326_._3_._peg_._21.
- H2O + H+ + Adenine → NH3 + HYXN in the cytosol. Adenine aminohydrolase (EC 3.5.4.2), encoded by 525326_._3_._peg_._1107.
- PRPP + Adenine → PPi + AMP + H+ in the cytosol. AMP:diphosphate phospho-D-ribosyltransferase (EC 2.4.2.7, 2.4.2.8), encoded by 525326_._3_._peg_._845.
- H2O + ADPribose → AMP + 2 H+ + ribose-5-phosphate in the cytosol. ADPribose ribophosphohydrolase (EC 3.6.1.-, 3.6.1.13, 3.6.1.21), encoded by 525326_._3_._peg_._424 or 525326_._3_._peg_._590.
- ATP + Deoxyadenosine ⇌ ADP + H+ + dAMP in the cytosol. ATP:deoxyadenosine 5'-phosphotransferase (EC 2.7.1.76), encoded by (525326_._3_._peg_._1643 or 525326_._3_._peg_._1644) and (525326_._3_._peg_._1643 or 525326_._3_._peg_._1644).
- ATP + H+ + dAMP ⇌ ADP + dADP in the cytosol. ATP:dAMP phosphotransferase (EC 2.7.4.11, 2.7.4.3), encoded by 525326_._3_._peg_._1299.
- ADP + trdrd → H2O + dADP + trdox in the cytosol. 2'-Deoxyadenosine 5'-diphosphate:oxidized-thioredoxin 2'-oxidoreductase (EC 1.17.4.1), encoded by (525326_._3_._peg_._1706 or 525326_._3_._peg_._1922) and (525326_._3_._peg_._1841 or 525326_._3_._peg_._1923) and 525326_._3_._peg_._1924.
- ATP + GTP ⇌ AMP + 2 H+ + Guanosine 5'-triphosphate,3'-diphosphate in the cytosol. ATP:GTP 3'-diphosphotransferase (EC 2.7.6.5), encoded by 525326_._3_._peg_._816 or (525326_._3_._peg_._1015 or 525326_._3_._peg_._217).
- H2O + 2',3'-Cyclic AMP → H+ + 3'-AMP in the cytosol. 2',3'-Cyclic AMP 3'-nucleotidohydrolase (EC 3.1.4.16), encoded by 525326_._3_._peg_._518.
- H2O + 2',3'-Cyclic GMP → H+ + Gp in the cytosol. 2',3'-Cyclic GMP 3'-nucleotidohydrolase (EC 3.1.4.16), encoded by 525326_._3_._peg_._518.
- ATP + Adenosine ⇌ ADP + AMP + H+ in the cytosol. ATP:adenosine 5'-phosphotransferase (EC 2.7.1.20, 2.7.1.74), encoded by 525326_._3_._peg_._151.
- GDP + trdrd → H2O + dGDP + trdox in the cytosol. 2'-Deoxyguanosine 5'-diphosphate:oxidized-thioredoxin 2'-oxidoreductase (EC 1.17.4.1), encoded by (525326_._3_._peg_._1706 or 525326_._3_._peg_._1922) and (525326_._3_._peg_._1841 or 525326_._3_._peg_._1923) and 525326_._3_._peg_._1924.
- H2O + 5-Hydroxyisourate → H+ + 5-Hydroxy-2-oxo-4-ureido-2,5-dihydro-1H-imidazole-5-carboxylate in the cytosol. 5-Hydroxyisourate amidohydrolase (EC 3.5.2.17), encoded by 525326_._3_._peg_._775.
- 5-Hydroxy-2-oxo-4-ureido-2,5-dihydro-1H-imidazole-5-carboxylate → CO2 + (R)-Allantoin in the cytosol. rxn04457, no gene assigned.
- H2O + H+ + Deoxyadenosine → NH3 + Deoxyinosine in the cytosol. Deoxyadenosine aminohydrolase (EC 3.5.4.4), encoded by 525326_._3_._peg_._164.
- H2O + H+ + Adenosine → NH3 + Inosine in the cytosol. Adenosine aminohydrolase (EC 3.5.4.4), encoded by 525326_._3_._peg_._164.
- ATP + trdrd → H2O + dATP + trdox in the cytosol. 2'-Deoxyadenosine 5'-triphosphate:oxydized-thioredoxin 2'-oxidoreductase (EC 1.17.4.2), encoded by 525326_._3_._peg_._1467.

Subsystem: Purine metabolism